Reactions with no subsystem in an organism or community that the file does not name (part 3 of 3)
Subsystem of S52_minglc_871_04-11-2021 (andreas-wagner-uzh/community-assembly-2022), a genome-scale metabolic model of an organism or community that the file does not name. It holds 742 reactions.

487. ijo1366_ECOLI_989_PAPA161
   H2O + 1,2-dihexadec-9-enoyl-sn-glycerol 3-phosphate => 1,2-Diacyl-sn-glycerol (dihexadec-9-enoyl, n-C16:1) + Phosphate  (cytosol)

488. ijo1366_ECOLI_1118_PSCVT
   Phosphoenolpyruvate + skm5p <=> Phosphate + 3psme  (cytosol)

489. ijo1366_ECOLI_244_CHORS
   3psme => Phosphate + chor  (cytosol)

490. ijo1366_ECOLI_619_CHORM
   chor => pphn  (cytosol)

491. ijo1366_ECOLI_924_PPNDH
   H+ + pphn => H2O + CO2 + phpyr  (cytosol)

492. ijo1366_ECOLI_617_CHRPL
   chor => Pyruvate + 4hbz  (cytosol)

493. 4-Chlorobenzoate chlorohydrolase (R01307)
   H2O + 4-Chlorobenzoate <=> H+ + 4hbz + cl  (cytosol)

494. ijo1366_ECOLI_348_PYK
   ADP + Phosphoenolpyruvate + H+ => ATP + Pyruvate  (cytosol)

495. 2,3-dehydroadipyl-CoA hydratase (ijo1366_DHACOAH)
   H2O + 23dhacoa <=> 3hadpcoa  (cytosol)

496. ijo1366_ECOLI_794_GUI2
   galur <=> tagur  (cytosol)

497. ijo1366_ECOLI_394_TAGURr
   NAD + altrn <=> NADH + H+ + tagur  (cytosol)

498. ijo1366_ECOLI_78_DAPE
   26dap-LL <=> 26dap-M  (cytosol)

499. ijo1366_ECOLI_80_DAPDC
   H+ + 26dap-M => CO2 + L-Lysine  (cytosol)

500. ijo1366_ECOLI_983_FACOAE181
   H2O + Octadecenoyl-CoA (n-C18:1CoA) => CoA + H+ + Octadecenoate (n-C18:1)  (cytosol)

501. ijo1366_ECOLI_1025_TREH
   H2O + tre => 2 D-Glucose  (cytosol)

502. D-Glucose-1-phosphate:riboflavin 5'-phosphotransferase (R00550)
   Glucose-1-phosphate + Riboflavin <=> D-Glucose + fmn  (cytosol)

503. ijo1366_ECOLI_486_FMNAT
   ATP + fmn + H+ => PPi + FAD  (cytosol)

504. ijo1366_ECOLI_762_FMNRx2
   NADPH + fmn + H+ => NADP + Reduced FMN  (cytosol)

505. Fe(III)hydroxamate reductase (ijo1366_FE3HOXR2)
   2 fe3hox + Reduced FMN => 2 Fe2+ + fmn + 2 H+ + 2 fe3hox-un  (cytosol)

506. ISC [2Fe-2S] Synthesis (ijo1366_I2FE2SS)
   2 Fe2+ + fadh2 + 2 IscS with bound sulfur + IscU scaffold protein => FAD + 6 H+ + 2 IscS sulfur acceptor protein + IscU with bound [2Fe-2S] cluster  (cytosol)

507. ISC Cysteine desulfuration (ijo1366_ICYSDS)
   L-Cysteine + IscS sulfur acceptor protein => L-Alanine + IscS with bound sulfur  (cytosol)

508. ECOLI_220_VPAMT
   L-Alanine + 3mob => Pyruvate + L-Valine  (cytosol)

509. L-valine:NADP+ oxidoreductase (deaminating) (R01212)
   H2O + NADP + L-Valine <=> NADPH + NH3 + H+ + 3mob  (cytosol)

510. ijo1366_ECOLI_385_ALAR
   L-Alanine <=> D-Alanine  (cytosol)

511. ijo1366_ECOLI_380_ALATA_D2
   Pyridoxal phosphate + D-Alanine => Pyruvate + pyam5p  (cytosol)

512. ijo1366_ECOLI_978_PYAM5PO
   H2O + O2 + pyam5p => Pyridoxal phosphate + H2O2 + NH3  (cytosol)

513. ijo1366_ECOLI_379_DAAD
   H2O + FAD + D-Alanine => Pyruvate + NH3 + fadh2  (cytosol)

514. ijo1366_ECOLI_5_ALAALAr
   ATP + 2 D-Alanine <=> ADP + Phosphate + H+ + alaala  (cytosol)

515. MoaD sulfuration (nadh, assumed) (ijo1366_MOADSUx)
   NADH + IscS with bound sulfur + MoaD Protein with bound AMP => NAD + AMP + IscS sulfur acceptor protein + MoaD Protein with thiocarboxylate  (cytosol)

516. Molybdopterin synthase (ijo1366_MPTS)
   Cyclic pyranopterin monophosphate; C18239 + cu2 + 2 MoaD Protein with thiocarboxylate => 5 H+ + 2 MoaD Protein with carboxylate + Molybdopterin; C05924  (cytosol)

517. Molybdopterin synthase sulfurylase (ijo1366_MPTSS)
   ATP + H+ + MoaD Protein with carboxylate => PPi + MoaD Protein with bound AMP  (cytosol)

518. Molybdopterin adenylyltransferase (ijo1366_MPTAT)
   ATP + H+ + Molybdopterin; C05924 => PPi + Adenylated molybdopterin  (cytosol)

519. Bis-molybdenum cofactor synthase (ijo1366_BMOCOS)
   Molybdenum cofactor; C18237 + Adenylated molybdopterin => AMP + Bis-molybdenum cofactor + cu2  (cytosol)

520. Bis-molybdopterin guanine dinucleotide synthase (single GDP) (ijo1366_BMOGDS1)
   GTP + H+ + Bis-molybdenum cofactor => PPi + Bis-molybdopterin mono-guanine dinucleotide  (cytosol)

521. Bis-molybdopterin guanine dinucleotide synthase (ijo1366_BMOGDS2)
   GTP + H+ + Bis-molybdopterin mono-guanine dinucleotide => PPi + Bis-molybdopterin guanine dinucleotide  (cytosol)

522. Molybdenum cofactor synthase (ijo1366_MOCOS)
   2 H+ + Molybdate + Adenylated molybdopterin => H2O + AMP + cu2 + Molybdenum cofactor; C18237  (cytosol)

523. ISC [2Fe-2S] Synthesis II (ijo1366_I2FE2SS2)
   2 Fe2+ + fadh2 + 2 IscS with bound sulfur + IscU with bound [2Fe-2S] cluster => FAD + 6 H+ + 2 IscS sulfur acceptor protein + IscU with two bound [2Fe-2S] clusters  (cytosol)

524. ISC [4Fe-4S] Reduction (ijo1366_I4FE4SR)
   2 H+ + fadh2 + IscU with two bound [2Fe-2S] clusters => FAD + IscU with bound [4Fe-4S] cluster  (cytosol)

525. ISC [4Fe-4S] Transfer (ijo1366_I4FE4ST)
   4 H+ + IscU with bound [4Fe-4S] cluster => [4Fe-4S] iron-sulfur cluster + IscU scaffold protein  (cytosol)

526. ISC [2Fe-2S] regeneration (ijo1366_I2FE2SR)
   [2Fe-1S] desulfurated iron-sulfur cluster + IscS with bound sulfur + IscU scaffold protein => 4 H+ + IscS sulfur acceptor protein + IscU with bound [2Fe-2S] cluster  (cytosol)

527. ISC [2Fe-2S] Transfer (ijo1366_I2FE2ST)
   4 H+ + IscU with bound [2Fe-2S] cluster => [2Fe-2S] iron-sulfur cluster + IscU scaffold protein  (cytosol)

528. SUF [2Fe-2S] Synthesis (ijo1366_S2FE2SS)
   H2O + ATP + 2 Fe2+ + fadh2 + SufBCD scaffold complex + 2 SufSE with bound sulfur => ADP + Phosphate + FAD + 7 H+ + SufBCD with bound [2Fe-2S] cluster + 2 SufSE sulfur acceptor complex  (cytosol)

529. Iron-sulfur cluster repair (ijo1366_FESR)
   [3Fe-4S] damaged iron-sulfur cluster + Fe2+ => [4Fe-4S] iron-sulfur cluster  (cytosol)

530. ijo1366_ECOLI_732_FDMO3
   O2 + Ethanesulfonate + Reduced FMN => H2O + fmn + H+ + Acetaldehyde + Sulfite  (cytosol)

531. ijo1366_ECOLI_763_FDMO
   O2 + isetac + Reduced FMN => H2O + fmn + H+ + Sulfite + gcald  (cytosol)

532. Ethanolamine:oxygen oxidoreductase (deaminating) (R01469)
   H2O + O2 + etha <=> NH3 + H2O2 + gcald  (cytosol)

533. ijo1366_ECOLI_1139_RPE
   ru5p-D <=> D-Xylulose5-phosphate  (cytosol)

534. ijo1366_ECOLI_65_DHBD
   NAD + 23ddhb <=> NADH + H+ + 23dhb  (cytosol)

535. ijo1366_ECOLI_66_DHBS
   ATP + H+ + 23dhb => PPi + 23dhba  (cytosol)

536. L-Threonine racemase (R01467)
   L-Threonine <=> D-Threonine  (cytosol)

537. ijo1366_ECOLI_952_LACZ
   H2O + LACT => D-Glucose + gal  (cytosol)

538. ijo1366_ECOLI_1010_AMPTASEPG
   H2O + L-Prolinylglycine => Glycine + L-Proline  (cytosol)

539. ijo1366_ijo1366_ECOLI_524_ATPM
   H2O + ATP => ADP + Phosphate + H+  (cytosol)

540. ijo1366_ECOLI_172_PGM
   2pg <=> 3pg  (cytosol)

541. ijo1366_ECOLI_242_PGCD
   NAD + 3pg => NADH + H+ + 3php  (cytosol)

542. ijo1366_ECOLI_1112_PDX5POi
   O2 + pdx5p => Pyridoxal phosphate + H2O2  (cytosol)

543. 1-Hydroxy-2-naphthoate:oxygen 1,2-oxidoreductase (decyclizing) (R03466)
   O2 + 1-Hydroxy-2-naphthoate <=> trans-2'-Carboxybenzalpyruvate  (cytosol)

544. ijo1366_R00977
   NAD + 56dura <=> NADH + H+ + ura  (cytosol)

545. Pyrimidine oxygenase (ijo1366_PYROX)
   NADH + O2 + H+ + ura => NAD + Ureidoacrylate peracid  (cytosol)

546. ijo1366_ECOLI_1122_PYNP2r
   Phosphate + uri <=> ura + r1p  (cytosol)

547. ijo1366_ECOLI_1131_PPM
   r1p <=> ribose-5-phosphate  (cytosol)

548. ijo1366_ECOLI_553_R1PK
   ATP + r1p => ADP + H+ + r15bp  (cytosol)

549. ijo1366_ECOLI_552_R15BPK
   ATP + r15bp => ADP + PRPP  (cytosol)

550. ijo1366_ECOLI_917_EAR180y
   NADPH + H+ + Trans-octadec-2-enoyl-[acyl-carrier protein] => NADP + Octadecanoyl-ACP (n-C18:0ACP)  (cytosol)

551. ijo1366_ECOLI_840_G3PAT180
   Glycerol-3-phosphate + Octadecanoyl-ACP (n-C18:0ACP) => 1-octadecanoyl-sn-glycerol 3-phosphate + ACP  (cytosol)

552. ijo1366_ECOLI_999_PGPP161
   H2O + Phosphatidylglycerophosphate (dihexadec-9-enoyl, n-C16:1) => Phosphate + Phosphatidylglycerol (dihexadec-9-enoyl, n-C16:1)  (cytosol)

553. 4,4-dimethyl-5a-cholest-7-en-3b-ol,hydrogen-donor:oxygen (R05733)
   NADH + O2 + H+ + 4beta-Hydroxymethyl-4alpha-methyl-5alpha-cholest-7-en-3beta-ol <=> 2 H2O + NAD + 3beta-Hydroxy-4beta-methyl-5alpha-cholest-7-ene-4alpha-carbaldehyde  (cytosol)

554. 4,4-dimethyl-5a-cholest-7-en-3b-ol,hydrogen-donor:oxygen (R05737)
   NADPH + O2 + H+ + 4beta-Hydroxymethyl-4alpha-methyl-5alpha-cholest-7-en-3beta-ol <=> 2 H2O + NADP + 3beta-Hydroxy-4beta-methyl-5alpha-cholest-7-ene-4alpha-carbaldehyde  (cytosol)

555. 4,4-dimethyl-5a-cholest-7-en-3b-ol,hydrogen-donor:oxygen (R05738)
   NADPH + O2 + H+ + 3beta-Hydroxy-4beta-methyl-5alpha-cholest-7-ene-4alpha-carbaldehyde <=> H2O + NADP + 3beta-Hydroxy-4beta-methyl-5alpha-cholest-7-ene-4alpha-carboxylate  (cytosol)

556. 3beta-hydroxy-4beta-methyl-5alpha-cholest-7-ene-4alpha- (R07149)
   NADP + 3beta-Hydroxy-4beta-methyl-5alpha-cholest-7-ene-4alpha-carboxylate <=> NADPH + CO2 + H+ + 4alpha-Methyl-5alpha-cholest-7-en-3-one  (cytosol)

557. ijo1366_ECOLI_867_GSPMDA
   H2O + Glutathionylspermidine => GSH + Spermidine  (cytosol)

558. ijo1366_ECOLI_178_IPMD
   NAD + 3c2hmp => NADH + H+ + 3c4mop  (cytosol)

559. ijo1366_ECOLI_180_OMCDC
   H+ + 3c4mop => CO2 + 4mop  (cytosol)

560. ijo1366_ECOLI_925_PSD120
   H+ + Phosphatidylserine (didodecanoyl, n-C12:0) => CO2 + Phosphatidylethanolamine (didodecanoyl, n-C12:0)  (cytosol)

561. ijo1366_ECOLI_458_PACCOAL
   ATP + CoA + pac => PPi + AMP + phaccoa  (cytosol)

562. Ring 1,2-phenylacetyl-CoA epoxidase (NADPH) (ijo1366_PACCOAE)
   NADPH + O2 + H+ + phaccoa => H2O + NADP + Ring 1,2-epoxyphenylacetyl-CoA  (cytosol)

563. 1,2,3-Trihydroxybenzene:oxygen 1,2-oxidoreductase (decyclizing) (R03246)
   O2 + Pyrogallol <=> 4-Oxalocrotonate  (cytosol)

564. ijo1366_ECOLI_321_ACONTb
   H2O + acon-C <=> icit  (cytosol)

565. ijo1366_ECOLI_1056_ICL
   icit => Succinate + glx  (cytosol)

566. citrate hydro-lyase (R01324)
   Citrate <=> icit  (cytosol)

567. ijo1366_ECOLI_265_APRAUR
   NADPH + H+ + 5apru => NADP + 5aprbu  (cytosol)

568. ijo1366_ECOLI_264_PMDPHT
   H2O + 5aprbu => Phosphate + 4r5au  (cytosol)

569. ijo1366_ECOLI_261_RBFSa
   4r5au + db4p => 2 H2O + Phosphate + dmlz  (cytosol)

570. ijo1366_ECOLI_19_RBFSb
   2 dmlz => Riboflavin + 4r5au  (cytosol)

571. ijo1366_ECOLI_894_FLVRx
   NADH + H+ + Riboflavin => NAD + rbflvrd  (cytosol)

572. Aerobactin reductase (ijo1366_ARBTNR3)
   rbflvrd + 2 Aerobactin => 2 Fe2+ + 2 H+ + Riboflavin + 2 Aerobactin minus Fe3  (cytosol)

573. ECOLI_23_FECRMR3
   rbflvrd + 2 fecrm => 2 Fe2+ + 2 H+ + Riboflavin + 2 fecrm-un  (cytosol)

574. Ferroxamine reductase (ijo1366_FEOXAMR3)
   rbflvrd + 2 Generic ferrioxamine-Fe-III => 2 Fe2+ + 2 H+ + Riboflavin + 2 feoxam-un  (cytosol)

575. ijo1366_ECOLI_636_CRNCBCT
   crn + Crotonobetainyl-CoA <=> 4-(Trimethylammonio)but-2-enoate + L-Carnitinyl-CoA  (cytosol)

576. ECOLI_1031_UDCPDP
   H2O + C03543 => Phosphate + H+ + Undecaprenylphosphate  (cytosol)

577. ijo1366_ECOLI_388_ALLK
   ATP + all-D => ADP + H+ + all6p  (cytosol)

578. ijo1366_ECOLI_1001_PGPP181
   H2O + Phosphatidylglycerophosphate (dioctadec-11-enoyl, n-C18:1) => Phosphate + Phosphatidylglycerol (dioctadec-11-enoyl, n-C18:1)  (cytosol)

579. rxn03966 (R05696)
   O2 + adn <=> H2O2 + 5'-Dehydroadenosine  (cytosol)

580. Aromatic alcohol:NAD+ oxidoreductase (R01488)
   NADP + Phenylcarbinol <=> NADPH + H+ + Benzaldehyde  (cytosol)

581. aromatic aldehyde:NADP+ oxidoreductase (ATP-forming) (R01490)
   NADP + PPi + AMP + Benzaldehyde <=> ATP + NADPH + H+ + Benzoate  (cytosol)

582. Aryl-alcohol:oxygen oxidoreductase (R01491)
   O2 + Phenylcarbinol <=> H2O2 + Benzaldehyde  (cytosol)

583. 3-hydroxyacyl-CoA dehydrogenase (3-oxohexanoyl-CoA) (ijo1366_HACD2)
   NADH + H+ + 3ohcoa <=> NAD + 3hhcoa  (cytosol)

584. ijo1366_ECOLI_112_LPLIPAL2G160
   2-Acyl-sn-glycero-3-phosphoglycerol (n-C16:0) + H2O => H+ + hdca + Glycerophosphoglycerol  (cytosol)

585. ijo1366_ECOLI_85_LPLIPAL2E140
   2-Acyl-sn-glycero-3-phosphoethanolamine (n-C14:0) + H2O => H+ + g3pe + ttdca  (cytosol)

586. ijo1366_ECOLI_84_2AGPEAT140
   2-Acyl-sn-glycero-3-phosphoethanolamine (n-C14:0) + ATP + ttdca => PPi + AMP + Phosphatidylethanolamine (ditetradecanoyl, n-C14:0)  (cytosol)

587. ijo1366_ECOLI_356_HEPT3
   adphep-LD + Phospho-heptosyl-heptosyl-kdo2-lipidA => ADP + H+ + Heptosyl-phospho-heptosyl-heptosyl-kdo2-lipidA  (cytosol)

588. ECOLI_215_HACD6i
   NAD + 3htdcoa => NADH + H+ + 3otdcoa  (cytosol)

589. ijo1366_ECOLI_29_SADH
   2 H2O + 2 H+ + N2-Succinyl-L-arginine => CO2 + 2 NH3 + N2-Succinyl-L-ornithine  (cytosol)

590. rxn11517 (R08131)
   Cholesterol => 2 H+ + Provitamin D3  (cytosol)

591. ijo1366_ECOLI_149_LPLIPAL2A160
   2-hexadecanoyl-sn-glycerol 3-phosphate + H2O => 2 H+ + Glycerol-3-phosphate + hdca  (cytosol)

592. ijo1366_ECOLI_608_PGSA141
   Glycerol-3-phosphate + CDP-1,2-ditetradec-7-enoylglycerol => CMP + H+ + Phosphatidylglycerophosphate (ditetradec-7-enoyl, n-C14:1)  (cytosol)

593. Acyl-phosphate:glycerol-3-phosphate acyltransferase (C18:1) (ijo1366_APG3PAT181)
   Glycerol-3-phosphate + Octadecanoyl-phosphate (n-C18:1) => 1-octadec-11-enoyl-sn-glycerol 3-phosphate + Phosphate + H+  (cytosol)

594. Acyl-phosphate:glycerol-3-phosphate acyltransferase (C16:0) (ijo1366_APG3PAT160)
   Glycerol-3-phosphate + Hexadecanoyl-phosphate (n-C16:0) => 1-hexadecanoyl-sn-glycerol 3-phosphate + Phosphate + H+  (cytosol)

595. ijo1366_ECOLI_444_ASAD
   NADP + Phosphate + aspsa <=> NADPH + H+ + 4-Phospho-L-aspartate  (cytosol)

596. N-(Aminomethyl)urea aminohydrolase (R05172)
   H2O + N-(Aminomethyl)urea <=> NH3 + N-(Hydroxymethyl)urea  (cytosol)

597. R08564
   Corynantheal <=> 2 H+ + Cinchonidinone  (cytosol)

598. Arachidonate:CoA ligase (AMP-forming) (R01598)
   ATP + CoA + Arachidonate <=> PPi + AMP + Arachidonyl-CoA  (cytosol)

599. ijo1366_ECOLI_1129_FRULYSE
   Psicoselysine <=> Fructoselysine  (cytosol)

600. ijo1366_ECOLI_1137_DB4PS
   ru5p-D => for + H+ + db4p  (cytosol)

601. ijo1366_ECOLI_862_GTPCI
   H2O + GTP => for + H+ + ahdt  (cytosol)

602. non-enzymatic reaction, mitochondrial (R01936)
   Oxaloglutarate <=> CO2 + 2-Oxoadipate  (cytosol)

603. 16alpha-Hydroxysteroid:NAD+ 16-oxidoreductase (R03226)
   NAD + 16alpha-Hydroxysteroid <=> NADH + H+ + 16-Oxosteroid  (cytosol)

604. ijo1366_ECOLI_248_DHPS2
   6-hydroxymethyl-dihydropterin pyrophosphate + 4abz => PPi + dhpt  (cytosol)

605. ijo1366_ECOLI_658_CYTDK2
   GTP + cytd => gdp + CMP + H+  (cytosol)

606. ijo1366_ECOLI_266_IDOND
   NADH + H+ + 5dglcn <=> NAD + idon-L  (cytosol)

607. ijo1366_ECOLI_1110_NODOy
   NADPH + 2 O2 + 2 no => NADP + H+ + 2 no3  (cytosol)

608. ijo1366_ECOLI_1011_PSP_L
   H2O + pser-L => Phosphate + L-Serine  (cytosol)

609. L-serine:NAD+ oxidoreductase (deaminating) (R00581)
   H2O + NAD + L-Serine <=> NADH + NH3 + H+ + hpyr  (cytosol)

610. ijo1366_ECOLI_876_HPYRRy
   NADPH + H+ + hpyr => NADP + glyc-R  (cytosol)

611. ijo1366_ECOLI_1053_HPYRI
   hpyr <=> 2h3oppan  (cytosol)

612. ijo1366_ECOLI_1162_UDPG4E
   udpg <=> udpgal  (cytosol)

613. ijo1366_ECOLI_789_UGLT
   udpg + gal1p <=> udpgal + Glucose-1-phosphate  (cytosol)

614. ijo1366_ECOLI_491_GLGC
   ATP + H+ + Glucose-1-phosphate => PPi + ADPglucose  (cytosol)

615. ijo1366_ECOLI_970_SSALx
   H2O + NAD + 4-Oxobutanoate => NADH + Succinate + 2 H+  (cytosol)

616. rxn11573 (R03823)
   beta-Carotene <=> Lycopene  (cytosol)

617. Cyclic pyranopterin monophosphate synthase (ijo1366_CPMPS)
   H2O + GTP => PPi + Cyclic pyranopterin monophosphate; C18239  (cytosol)

618. CoA:NAD+ oxidoreductase (R00091)
   NAD + 2 CoA <=> NADH + H+ + CoA-disulfide  (cytosol)

619. CoA:NADP+ oxidoreductase (R07175)
   NADP + 2 CoA <=> NADPH + H+ + CoA-disulfide  (cytosol)

620. ijo1366_ECOLI_124_AOBUTDs
   H+ + 2aobut => CO2 + aact  (cytosol)

621. rxn04069 (R05836)
   2 H+ + 3alpha,12alpha-Dihydroxy-5beta-chol-6-enoate <=> Deoxycholate  (cytosol)

622. apigenin,NADPH:oxygen oxidoreductase (isoflavanone-forming) (R06792)
   2 NADPH + O2 + 2 H+ + Apigenin => H2O + 2 NADP + 2-Hydroxy-2,3-dihydrogenistein  (cytosol)

623. Malonic semialdehyde reductase (ijo1366_MSAR)
   NADPH + H+ + 3-Oxopropanoate => NADP + 3hpp  (cytosol)

624. ijo1366_ECOLI_697_DNMPPA
   H2O + dhpmp => Phosphate + dhnpt  (cytosol)

625. ijo1366_ECOLI_189_3HCINNMH
   3-hydroxycinnamic acid + NADH + O2 + H+ => H2O + NAD + 2,3-dihydroxicinnamic acid  (cytosol)

626. ijo1366_ECOLI_353_HEPT4
   adphep-LD + Glucosyl-glucosyl-galactosyl-glucosyl-inner core oligosaccharide lipid A => ADP + H+ + Core oligosaccharide lipid A  (cytosol)

627. Methylenediurea aminohydrolase (R05170)
   H2O + Methylenediurea <=> NH3 + N-(Carboxyaminomethyl)urea  (cytosol)

628. Fe(III)hydroxamate reductase (ijo1366_FE3HOXR1)
   fadh2 + 2 fe3hox => FAD + 2 Fe2+ + 2 H+ + 2 fe3hox-un  (cytosol)

629. ijo1366_ECOLI_616_AMPTASECG
   H2O + cgly => Glycine + L-Cysteine  (cytosol)

630. ijo1366_ECOLI_656_SHSL1
   L-Cysteine + O-Succinyl-L-homoserine => Succinate + H+ + (2R)-2-azaniumyl-4-{[(2R)-2-azaniumyl-2-carboxylatoethyl]sulfanyl}butanoate  (cytosol)

631. ECOLI_462_THZPSN
   ATP + L-Tyrosine + L-Cysteine + dxyl5p => 4hba + H2O + CO2 + PPi + AMP + L-Alanine + H+ + 4mpetz  (cytosol)

632. ijo1366_ECOLI_75_DKGLCNR1
   NADPH + H+ + 25dkglcn => 2-Dehydro-L-gulonate + NADP  (cytosol)

633. 2-Dehydro-L-gulonate reductase to gluconate (NADH) (ijo1366_2DGULRGx)
   2-Dehydro-L-gulonate + NADH + H+ => NAD + glcn  (cytosol)

634. ijo1366_ECOLI_496_GNK
   ATP + glcn => ADP + H+ + 6pgc  (cytosol)

635. ijo1366_ECOLI_134_2DGULRx
   2-Dehydro-L-gulonate + NADH + H+ => NAD + idon-L  (cytosol)

636. 2-Methylpropanoyl-CoA CoA-carbonylmutase (R01181)
   Isobutyryl-CoA <=> btcoa  (cytosol)

637. ijo1366_ECOLI_580_ACOAD1f
   FAD + btcoa <=> b2coa + fadh2  (cytosol)

638. ijo1366_ECOLI_731_ETHAAL
   etha => Acetaldehyde + NH3  (cytosol)

639. ijo1366_ECOLI_659_CYTD
   H2O + H+ + cytd => uri + NH3  (cytosol)

640. ijo1366_ECOLI_963_MI1PP
   H2O + mi1p-D => Phosphate + inost  (cytosol)

641. ijo1366_ECOLI_930_PSD180
   H+ + Phosphatidylserine (dioctadecanoyl, n-C18:0) => CO2 + Phosphatidylethanolamine (dioctadecanoyl, n-C18:0)  (cytosol)

642. ijo1366_ECOLI_578_GLCP2
   Phosphate + Branching glycogen => Glucose-1-phosphate  (cytosol)

643. ijo1366_ECOLI_977_NMNDA
   H2O + Nicotinamide ribonucleotide => Nicotinate ribonucleotide + NH3  (cytosol)

644. ijo1366_ECOLI_412_AM4PCP
   H2O + 1,6-anhydrous-N-Acetylmuramyl-tetrapeptide => D-Alanine + 1,6-anhydrous-N-Acetylmuramyl-tripeptide  (cytosol)

645. ijo1366_ECOLI_411_AM3PA
   H2O + 1,6-anhydrous-N-Acetylmuramyl-tripeptide => L-alanine-D-glutamate-meso-2,6-diaminoheptanedioate + anhm  (cytosol)

646. ijo1366_ECOLI_410_ANHMK
   H2O + ATP + anhm => ADP + H+ + N-acetylmuramate 6-phosphate  (cytosol)

647. ijo1366_ECOLI_724_DXPRIi
   NADPH + H+ + dxyl5p => NADP + 2me4p  (cytosol)

648. ijo1366_ECOLI_1153_THRD_L
   L-Threonine => 2-Oxobutyrate + NH3  (cytosol)

649. (S)-2-Aceto-2-hydroxybutanoate pyruvate-lyase (carboxylating) (R04673)
   2-Oxobutyrate + 2-Hydroxyethyl-ThPP => TPP + 2ahbut  (cytosol)

650. ijo1366_ECOLI_158_OBTFL
   CoA + 2-Oxobutyrate => for + Propionyl-CoA  (cytosol)

651. ijo1366_ECOLI_1120_PTA2
   Phosphate + Propionyl-CoA => CoA + ppap  (cytosol)

652. 2-Aminobut-2-enoate aminohydrolase (spontaneous) (R08637)
   H2O + 2-Aminobut-2-enoate <=> NH3 + 2-Oxobutyrate  (cytosol)

653. NADPH:hydrogen-peroxide oxidoreductase (R00113)
   NADPH + H2O2 + H+ => 2 H2O + NADP  (cytosol)

654. 4,5-dihydroxy-2,3-pentanedione cyclization (spontaneous) (ijo1366_DHPTDCs2)
   dhptd => (2R,4S)-2-methyl-2,4-dihydroxydihydrofuran-3-one  (cytosol)

655. (2R,4S)-2-methyl-2,3,3,4-tetrahydroxytetrahydrofuran synthesis (spontaneous) (ijo1366_MTHTHFSs)
   H2O + (2R,4S)-2-methyl-2,4-dihydroxydihydrofuran-3-one => (2R,4S)-2-methyl-2,3,3,4-tetrahydroxytetrahydrofuran  (cytosol)

656. R06511
   3 Malonyl-CoA + Feruloyl-CoA <=> 4 CoA + 3 CO2 + Homoeriodictyol  (cytosol)

657. N-Acyl-D-hexosamine:oxygen 1-oxidoreductase (R01203)
   H2O + O2 + N-Acetyl-D-glucosamine <=> H2O2 + N-Acetyl-D-glucosaminate  (cytosol)

658. ijo1366_ECOLI_470_DGK1
   ATP + dgmp <=> ADP + dGDP  (cytosol)

659. ECOLI_1093_METSOXR2
   trdrd + metsox-R-L => H2O + L-Methionine + trdox  (cytosol)

660. ijo1366_ECOLI_138_GLYCTO4
   glyclt + 2dmmq8 => 2-Demethylmenaquinol 8 + glx  (cytosol)

661. ijo1366_ECOLI_826_G1SAT
   glu1sa <=> 5aop  (cytosol)

662. ijo1366_ECOLI_3_PPBNGS
   2 5aop => 2 H2O + H+ + ppbng  (cytosol)

663. ijo1366_ECOLI_934_HMBS
   H2O + 4 ppbng => Hydroxymethylbilane + 4 NH3  (cytosol)

664. ijo1366_ECOLI_1048_UPP3S
   Hydroxymethylbilane => H2O + UroporphyrinogenIII  (cytosol)

665. ijo1366_ECOLI_39_UPPDC1
   4 H+ + UroporphyrinogenIII => 4 CO2 + cpppg3  (cytosol)

666. ijo1366_ECOLI_1138_A5PISO
   ru5p-D <=> ara5p  (cytosol)

667. ijo1366_ECOLI_748_FEENTERR1
   fadh2 + 2 feenter => FAD + 2 Fe2+ + 2 H+ + 2 Enterochelin  (cytosol)

668. Oxalyl-CoA decarboxylase (ijo1366_OXCDC)
   H+ + oxalcoa => CO2 + forcoa  (cytosol)

669. 2-aminophenol:oxygen oxidoreductase (R08762)
   O2 + 2 o-Aminophenol <=> 2 H2O + 2 1,2-Benzoquinone monoimine  (cytosol)

670. 6-iminocyclohexa-2,4-dienone oxidoreductase (dimerizing) (R08763)
   2 1,2-Benzoquinone monoimine <=> 2 H+ + Isophenoxazine  (cytosol)

671. ijo1366_ECOLI_260_PPCDC
   H+ + (R)-4'-Phosphopantothenoyl-L-cysteine => CO2 + pan4p  (cytosol)

672. 3-hydroxyacyl-CoA dehydrogenase (3-oxododecanoyl-CoA) (ijo1366_HACD5)
   NADH + H+ + 3oddcoa <=> NAD + 3hddcoa  (cytosol)

673. 4-Cresol,NADPH:oxogen oxidoreductase (2-hydroxylating) (R03568)
   NADPH + O2 + H+ + 4crsol <=> H2O + NADP + 4-Methylcatechol  (cytosol)

674. ijo1366_ECOLI_64_DAPAL
   H2O + 2,3-Diaminopropionate => Pyruvate + 2 NH3  (cytosol)

675. hexadecanal:NAD+ oxidoreductase (CoA-acylating) (R01277)
   NAD + CoA + Hexadecanal <=> NADH + H+ + Palmitoyl-CoA  (cytosol)

676. Glycerol-2-phosphate phosphatase (ijo1366_G2PP)
   H2O + Glycerol 2-phosphate; C02979 => Phosphate + glyc  (cytosol)

677. ijo1366_ECOLI_926_PSD140
   H+ + Phosphatidylserine (ditetradecanoyl, n-C14:0) => CO2 + Phosphatidylethanolamine (ditetradecanoyl, n-C14:0)  (cytosol)

678. ijo1366_ECOLI_1111_MTRPOX
   H2O + O2 + Nmtrp => H2O2 + Formaldehyde + L-Tryptophan  (cytosol)

679. ECOLI_12_ARBTNR1
   fadh2 + 2 arbtn => FAD + 2 Fe2+ + 2 H+ + 2 Aerobactin minus Fe3  (cytosol)

680. ijo1366_ECOLI_942_FACOAE60
   H2O + hxcoa => CoA + H+ + hxa  (cytosol)

681. ijo1366_ECOLI_61_P5CD
   2 H2O + NAD + 1pyr5c => NADH + L-Glutamate + H+  (cytosol)

682. ijo1366_ECOLI_60_P5CR
   NADPH + 2 H+ + 1pyr5c => NADP + L-Proline  (cytosol)

683. rxn12004 (R05098)
   6-Hydroxyhexan-6-olide <=> 6-Oxohexanoate  (cytosol)

684. ijo1366_ECOLI_71_DHAD2
   23dhmp => H2O + 3mop  (cytosol)

685. ijo1366_ECOLI_944_NTD11
   H2O + imp => Phosphate + ins  (cytosol)

686. ijo1366_ECOLI_947_INSH
   H2O + ins => rib-D + HYXN  (cytosol)

687. ijo1366_ECOLI_791_GALCTND
   galctn-D => H2O + 2dh3dgal  (cytosol)

688. ijo1366_ECOLI_541_NADK
   ATP + NAD => NADP + ADP + H+  (cytosol)

689. ijo1366_ECOLI_740_ACOAD3f
   FAD + occoa <=> fadh2 + oc2coa  (cytosol)

690. ECOLI_1142_NPHS
   sbzcoa => CoA + 1-4-Dihydroxy-2-naphthoate  (cytosol)

691. rxn04409 (R06554)
   Liquiritigenin <=> 2 H+ + Daidzein  (cytosol)

692. ijo1366_ECOLI_712_TDPDRE
   dtdp4d6dg => dtdp4d6dm  (cytosol)

693. ijo1366_ECOLI_1106_URDGLYCD
   NAD + urdglyc => NADH + H+ + oxur  (cytosol)

694. ijo1366_ECOLI_325_ACODA
   H2O + acorn => Acetate + orn  (cytosol)

695. ijo1366_ECOLI_588_OCBT
   cbp + orn <=> Phosphate + H+ + citr-L  (cytosol)

696. ijo1366_ECOLI_927_PSD141
   H+ + Phosphatidylserine (ditetradec-7-enoyl, n-C14:1) => CO2 + Phosphatidylethanolamine (ditetradec-7-enoyl, n-C14:1)  (cytosol)

697. ijo1366_ECOLI_1058_GLCTR1
   udpg + Inner core oligosaccharide lipid A (E coli) => udp + H+ + Glucosyl-inner core oligosaccharide lipid A  (cytosol)

698. ijo1366_ECOLI_813_GALT1
   udpg + Glucosyl-inner core oligosaccharide lipid A => udp + H+ + Galactosyl-glucosyl-inner core oligosaccharide lipid A  (cytosol)

699. ijo1366_ECOLI_957_MLTG1
   H2O + malttr => D-Glucose + Maltose  (cytosol)

700. ijo1366_ECOLI_1082_AMALT4
   Maltose + Maltohexaose => D-Glucose + Maltoheptaose  (cytosol)

701. ijo1366_ECOLI_954_MLTG5
   H2O + Maltoheptaose => D-Glucose + Maltohexaose  (cytosol)

702. choline oxidase (R08212)
   H2O + 2 O2 + chol <=> 2 H2O2 + H+ + glyb  (cytosol)

703. ijo1366_ECOLI_973_ALDD3y
   H2O + NADP + Propanal => NADPH + 2 H+ + ppa  (cytosol)

704. ijo1366_ECOLI_603_CDAPPA181
   H2O + CDP-1,2-dioctadec-11-enoylglycerol => CMP + 2 H+ + 1,2-dioctadec-11-enoyl-sn-glycerol 3-phosphate  (cytosol)

705. Phosphofructokinase (s7p) (ijo1366_PFK_3)
   ATP + s7p => ADP + H+ + s17bp  (cytosol)

706. ijo1366_ECOLI_877_LCARR
   NADH + H+ + lald-D <=> NAD + 12ppd-R  (cytosol)

707. ijo1366_ECOLI_179_IPPMIa
   3c2hmp <=> H2O + 2ippm  (cytosol)

708. ATP diphosphohydrolase (R00085)
   2 H2O + ATP <=> 2 Phosphate + AMP  (cytosol)

709. ijo1366_ECOLI_890_ALR2
   NADPH + H+ + mthgxl => NADP + acetol  (cytosol)

710. ijo1366_ECOLI_494_NDPK1
   ATP + gdp <=> ADP + GTP  (cytosol)

711. thiomorpholine-3-carboxylate:NADP+ 5,6-oxidoreductase (R04340)
   NADP + Thiomorpholine 3-carboxylate <=> NADPH + H+ + 3,4-Dehydrothiomorpholine-3-carboxylate  (cytosol)

712. ijo1366_ECOLI_127_LPLIPAL2A120
   2-dodecanoyl-sn-glycerol 3-phosphate + H2O => 2 H+ + Glycerol-3-phosphate + ddca  (cytosol)

713. ECOLI_227_KAT5
   CoA + 3oddcoa => Acetyl-CoA + Decanoyl-CoA  (cytosol)

714. ijo1366_ECOLI_971_XAND
   H2O + NAD + xan => NADH + H+ + urate  (cytosol)

715. ijo1366_ECOLI_990_PAPA180
   H2O + 1,2-dioctadecanoyl-sn-glycerol 3-phosphate => 1,2-Diacyl-sn-glycerol (dioctadecanoyl, n-C18:0) + Phosphate  (cytosol)

716. ijo1366_ECOLI_570_NDPK2
   ATP + udp <=> ADP + UTP  (cytosol)

717. NADH:N-hydroxy-2-acetamidofluorene N-oxidoreductase (R04046)
   H2O + NAD + 2-Acetamidofluorene <=> NADH + H+ + N-Hydroxy-2-acetamidofluorene  (cytosol)

718. ijo1366_ECOLI_350_RNDR1
   ADP + trdrd => H2O + dadp + trdox  (cytosol)

719. ijo1366_ECOLI_572_XYLK
   ATP + xylu-D => ADP + H+ + D-Xylulose5-phosphate  (cytosol)

720. ijo1366_ECOLI_53_DAGK181
   1,2-Diacyl-sn-glycerol (dioctadec-11-enoyl, n-C18:1) + ATP => ADP + H+ + 1,2-dioctadec-11-enoyl-sn-glycerol 3-phosphate  (cytosol)

721. ijo1366_ECOLI_155_MCITD
   2-Methylcitrate => H2O + cis-2-Methylaconitate  (cytosol)

722. ijo1366_ECOLI_923_OMPDC
   H+ + orot5p => CO2 + ump  (cytosol)

723. ijo1366_ECOLI_654_CYSDDS
   H2O + D-Cysteine => Pyruvate + H2S + NH3  (cytosol)

724. ijo1366_ECOLI_561_SHKK
   ATP + skm => ADP + H+ + skm5p  (cytosol)

725. ijo1366_ECOLI_316_ACGK
   ATP + acglu => ADP + acg5p  (cytosol)

726. ijo1366_ECOLI_562_PFK_2
   ATP + tag6p-D => ADP + H+ + D-Tagatose 1,6-biphosphate  (cytosol)

727. rxn02724 (R03863)
   NAD + Leukotriene B4 <=> NADH + H+ + 12-Keto-LTB4  (cytosol)

728. Ferroxamine reductase (ijo1366_FEOXAMR1)
   fadh2 + 2 Generic ferrioxamine-Fe-III => FAD + 2 Fe2+ + 2 H+ + 2 feoxam-un  (cytosol)

729. ijo1366_ECOLI_341_ADNK1
   ATP + adn => ADP + AMP + H+  (cytosol)

730. 3-hydroxyphenylacetate,NADH:oxygen oxidoreductase (6-hydroxylating) (R02515)
   NADH + O2 + H+ + 3-Hydroxyphenylacetate <=> H2O + NAD + Homogentisate  (cytosol)

731. ijo1366_ECOLI_148_LPLIPAL2A161
   2-hexadec-9-enoyl-sn-glycerol 3-phosphate + H2O => 2 H+ + Glycerol-3-phosphate + Hexadecenoate (n-C16:1)  (cytosol)

732. D-Mannonate:NAD+ 6-oxidoreductase (R02455)
   NAD + mana <=> NADH + H+ + D-Mannuronate  (cytosol)

733. ijo1366_ECOLI_420_ARAI
   arab-L <=> L-Ribulose  (cytosol)

734. ijo1366_ECOLI_474_DPCOAK
   ATP + dpcoa => ADP + CoA + H+  (cytosol)

735. L-Sorbose:oxygen 5-oxidoreductase (R01695)
   O2 + L-Sorbose <=> H2O2 + 5-Dehydro-D-fructose  (cytosol)

736. ijo1366_ijo1366_ECOLI_523_NTP1
   H2O + ATP => ADP + Phosphate + H+  (cytosol)

737. ijo1366_ECOLI_202_ECOAH7
   3hhdcoa <=> H2O + hdcoa  (cytosol)

738. ijo1366_ECOLI_576_BETALDHy
   H2O + NADP + betald => NADPH + 2 H+ + glyb  (cytosol)

739. ijo1366_ECOLI_1080_ME2
   NADP + L-Malate => NADPH + CO2 + Pyruvate  (cytosol)

740. Propane-1,2-diol:NADP+ oxidoreductase (R02259)
   NADP + 1,2-Propanediol <=> NADPH + H+ + lald-L  (cytosol)

741. ijo1366_ECOLI_951_LCADi
   H2O + NAD + lald-L => NADH + 2 H+ + lac-L  (cytosol)

742. ijo1366_ECOLI_1039_NTPP11
   H2O + xtp => PPi + H+ + xmp  (cytosol)